A KEGG organism pathway
Organism: Leptospira biflexa serovar Patoc Patoc 1 (Ames) (Prokaryotes > Bacteria > Spirochaetota > Leptospira)
The steps and any description are KEGG's general ones. This genome's genes are matched to them by orthology.

Genes
LBF_2326: 5-formyltetrahydrofolate cyclo-ligase [K01934; EC 6.3.3.2]
glyA (LBF_0974): Glycine hydroxymethyltransferase [K00600; EC 2.1.2.1]
metH (LBF_4176): Methionine synthase [K00548; EC 2.1.1.13]

The pathway described above: Folate transport and metabolism - Leptospira biflexa serovar Patoc Patoc 1 (Ames)
KEGG pathway lbf04981
Class: Organismal Systems > Digestive system
